EMBL GEMs Pediococcus acidilactici ZPA017: Murein Biosynthesis
Organism: Pediococcus acidilactici ZPA017
4 reactions and 4 genes.
The model file names no subsystems; reactions are grouped by the subsystem or pathway that their identifiers have in BiGG, VMH, KEGG or MetaCyc, so a group may be only a fragment of its pathway.

reaction | equation | compartment | EC | gene rule | PMID
N-Acetylneuraminate pyruvate-lyase | N-Acetyl-D-mannosamine + H2O + Phosphoenolpyruvate => N-Acetylneuraminate + Phosphate | cytosol | 2.5.1.56 | - | -
Murein polymerizing transglycosylase | 2 Undecaprenyl-diphospho-N-acetylmuramoyl-(N-acetylglucosamine)-L-ala-D-glu-meso-2,6-diaminopimeloyl-D-ala-D-ala [cytosol] => 2 H+ [cytosol] + 2 Undecaprenyl diphosphate [cytosol] + Two linked disacharide pentapeptide murein units (uncrosslinked, middle of chain) [periplasm] | several | - | WP_005916449.1 or WP_024862354.1 or WP_070366228.1 | -
Murein crosslinking transpeptidase 1A:(A2pm->D-ala) (periplasm) | Two linked disacharide pentapeptide murein units (uncrosslinked, middle of chain) => D-Alanine + Two disacharide linked murein units, pentapeptide crosslinked tetrapeptide (A2pm->D-ala) (middle of chain) | periplasm | - | WP_024862354.1 | -
Murein D,D-carboxypeptidase (murein5px4p) (periplasm) | H2O + Two disacharide linked murein units, pentapeptide crosslinked tetrapeptide (A2pm->D-ala) (middle of chain) => D-Alanine + Two disacharide linked murein units, tetrapeptide corsslinked tetrapeptide (A2pm->D-ala) (middle of chain) | periplasm | 3.4.16.4 | WP_024862852.1 | -